AGORA2 Streptococcus equi subsp zooepidemicus BHS5: NAD metabolism
Organism: Streptococcus equi subsp zooepidemicus BHS5
11 reactions and 8 genes.

reaction | equation | compartment | EC | gene rule | PMID
NADK: NAD Kinase | ATP + NAD+ → ADP + H+ + NADP+ | cytosol | 2.7.1.23 | SZBHS5_RS05710 | -
NADK2: NAD kinase (dTTP) | dTTP + NAD+ → dTDP + H+ + NADP+ | cytosol | 2.7.1.23 | SZBHS5_RS05710 | -
NPR: NADH peroxidase | Hydrogen peroxide + H+ + NADH → 2 H2O + NAD+ | cytosol | - | SZBHS5_RS05615 | -
PNP: Purine-Nucleoside Phosphorylase | phosphate + N-Ribosylnicotinamide ⇌ H+ + Nicotinamide + alpha-D-Ribose 1-phosphate | cytosol | 2.4.2.-, 2.4.2.1 | SZBHS5_RS06285 | -
NNAM: nicotinamidase | H2O + Nicotinamide → Nicotinate + Ammonium | cytosol | 3.5.1.19 | SZBHS5_RS02290 | -
NAPRT: NAPRTase | H+ + Nicotinate + 5-Phospho-alpha-D-ribose 1-diphosphate → Nicotinate D-ribonucleotide + Diphosphate | cytosol | 2.4.2.11 | SZBHS5_RS08180 | -
NNATr: Nicotinate-Nucleotide Adenylyltransferase | ATP + H+ + Nicotinate D-ribonucleotide → Deamino-NAD+ + Diphosphate | cytosol | 2.7.7.1, 2.7.7.18 | 681573.3.1891_4.peg | -
NADS1: NAD synthase (nh3) | ATP + Deamino-NAD+ + Ammonium → AMP + H+ + NAD+ + Diphosphate | cytosol | 6.3.1.5, 6.3.5.1 | 681573.3.1766.peg | -
NNDMBRT: Nicotinate-nucleotide dimethylbenzimidazole phosphoribosyltransferase | 5,6-Dimethylbenzimidazole + Nicotinate D-ribonucleotide → N1-(5-Phospho-alpha-D-ribosyl)-5,6-dimethylbenzimidazole + H+ + Nicotinate | cytosol | 2.4.2.21 | - | -
NP1_r: nucleotide phosphatase | H+ + Nicotinate + alpha-D-Ribose 1-phosphate ⇌ Nicotinate D-ribonucleoside + phosphate | cytosol | 2.4.2.1 | SZBHS5_RS06285 | -
NT5C: Nicotinate D-Ribonucleotide Phosphohydrolase | H2O + Nicotinate D-ribonucleotide → Nicotinate D-ribonucleoside + phosphate | cytosol | 3.1.3.-, 3.1.3.5 | SZBHS5_RS05930 | -

Genes: SZBHS5_RS05710, 681573.3.1766.peg, SZBHS5_RS08180, SZBHS5_RS02290, 681573.3.1891_4.peg, SZBHS5_RS06285, SZBHS5_RS05615, SZBHS5_RS05930